Glutathione metabolism in Prevotella sp. CAG:617 (metagenomic species pangenome msp_0681)
Subsystem of Gut microbiome atlas model msp_0681, a genome-scale metabolic model of Prevotella sp. CAG:617 (metagenomic species pangenome msp_0681). It holds 6 reactions.
The model file names no subsystems; reactions are grouped by the subsystem or pathway that their identifiers have in BiGG, VMH, KEGG or MetaCyc, so a group may be only a fragment of its pathway.

1. Isocitrate:NADP+ oxidoreductase (decarboxylating), EC 1.1.1.42
   NADP + Isocitrate -> NADPH + CO2 + 2-Oxoglutarate  (cytosol)

2. Glutathione:hydrogen-peroxide oxidoreductase, EC 1.11.1.9
   H2O2 + 2 GSH -> 2 H2O + Oxidized glutathione  (cytosol)

3. glutathione hydralase (periplasmic), EC 2.3.2.2, 3.4.11.4
   H2O + GSH <-> L-Glutamate + Cys-Gly  (cytosol)

4. membrane alanyl aminopeptidase, EC 3.4.11.2, 3.4.11.1, 3.4.11.23, 3.4.13.3
   H2O + Cys-Gly <-> Glycine + L-Cysteine  (cytosol)

5. 2'-deoxyribonucleoside-diphosphate:tryparedoxin-disulfide, EC 1.17.4.1
   H2O + 2'-Deoxyribonucleoside diphosphate + Tryparedoxin disulfide -> 2 H+ + Ribonucleoside diphosphate + Tryparedoxin  (cytosol)

6. 2'-deoxyribonucleoside-diphosphate:trypanothione-disulfide, EC 1.17.4.1
   TSH + Ribonucleoside diphosphate -> H2O + TSST + 2'-Deoxyribonucleoside diphosphate  (cytosol)